Organism: Bos taurus
Category: Metabolic

## Summary
A triglyceride (TG, triacylglycerol, TAG, or triacylglyceride) is an ester derived from glycerol and three fatty acids. Triglycerides are the main constituents of body fat in humans and other animals, as well as vegetable fat. They are also present in the blood to enable the bidirectional transference of adipose fat and blood glucose from the liver, and are a major component of human skin oils (Wikipedia). De novo biosynthesis of triglycerides is also known as the phosphatidic acid pathway, and it is mainly associated with the liver and adipose tissue. All membrane-localized enzymes are coloured dark green in the image. First, dihydroxyacetone phosphate (or glycerone phosphate) from glycolysis is used by the cytosolic enzyme glycerol-3-phosphate dehydrogenase [NAD(+)] to synthesize sn-glycerol 3-phosphate. Second, the mitochondrial outer membrane enzyme glycerol-3-phosphate acyltransferase esterifies an acyl-group to the sn-1 position of sn-glycerol 3-phosphate to form 1-acyl-sn-glycerol 3-phosphate (lysophosphatidic acid or LPA). The next three steps are localized to the endoplasmic reticulum membrane. The enzyme 1-acyl-sn-glycerol-3-phosphate acyltransferase converts LPA into phosphatidic acid (1,2-diacyl-sn-glycerol 3-phosphate) by esterifying an acyl-group to the sn-2 position of the glycerol backbone. Next, magnesium-dependent phosphatidate phosphatase catalyzes the conversion of phosphatidic acid into diacylglycerol. Last, the enzyme diacylglycerol O-acyltransferase synthesizes triacylglycerol from diacylglycerol and a fatty acyl-CoA.

## Steps
1. NADH + Dihydroxyacetone phosphate + Hydrogen Ion => NAD + Glycerol 3-phosphate; enzyme: Glycerol-3-phosphate dehydrogenase [NAD(+)], cytoplasmic (GPD1)
2. gamma-Linolenoyl-CoA + Glycerol 3-phosphate => Coenzyme A + LPA(18:3(6Z,9Z,12Z)/0:0); enzyme: Dihydroxyacetone phosphate acyltransferase (GNPAT)
3. Transport: LPA(18:3(6Z,9Z,12Z)/0:0) [Mitochondrial Outer Membrane] => LPA(18:3(6Z,9Z,12Z)/0:0) [Endoplasmic Reticulum Membrane]
4. LPA(18:3(6Z,9Z,12Z)/0:0) + Adrenoyl-CoA => Coenzyme A + PA(18:3(6Z,9Z,12Z)/22:4(7Z,10Z,13Z,16Z)); enzyme: 1-acyl-sn-glycerol-3-phosphate acyltransferase alpha (AGPAT1)
5. Water + PA(18:3(6Z,9Z,12Z)/22:4(7Z,10Z,13Z,16Z)) => DG(18:3(6Z,9Z,12Z)/22:4(7Z,10Z,13Z,16Z)/0:0) + Phosphate; enzyme: Lipin 1 (LPIN1)
6. DG(18:3(6Z,9Z,12Z)/22:4(7Z,10Z,13Z,16Z)/0:0) + Adrenoyl-CoA => Coenzyme A + TG(18:3(6Z,9Z,12Z)/22:4(7Z,10Z,13Z,16Z)/22:4(7Z,10Z,13Z,16Z)); enzyme: Diacylglycerol O-acyltransferase 1 (DGAT1)

## Linked pathways
Glycolysis via Dihydroxyacetone phosphate

## Proteins
Glycerol-3-phosphate dehydrogenase [NAD(+)], cytoplasmic (GPD1, Q5EA88); Dihydroxyacetone phosphate acyltransferase (GNPAT, A4IF87); Lipin 1 (LPIN1, E1BPE8); Diacylglycerol O-acyltransferase 1 (DGAT1, Q8MK44); 1-acyl-sn-glycerol-3-phosphate acyltransferase alpha (AGPAT1, Q95JH2)

## Metabolites
Adrenoyl-CoA; Coenzyme A; DG(18:3(6Z,9Z,12Z)/22:4(7Z,10Z,13Z,16Z)/0:0); Dihydroxyacetone phosphate; Glycerol 3-phosphate; Hydrogen Ion; LPA(18:3(6Z,9Z,12Z)/0:0); NAD; NADH; PA(18:3(6Z,9Z,12Z)/22:4(7Z,10Z,13Z,16Z)); Phosphate; TG(18:3(6Z,9Z,12Z)/22:4(7Z,10Z,13Z,16Z)/22:4(7Z,10Z,13Z,16Z)); Water; gamma-Linolenoyl-CoA

Pathway: De Novo Triacylglycerol Biosynthesis TG(18:3(6Z,9Z,12Z)/22:4(7Z,10Z,13Z,16Z)/22:4(7Z,10Z,13Z,16Z)) (SMP0075800, PW076816)